196620.5 (emmamglass/PATHGENN): Pentose and glucuronate interconversions
Organism: Staphylococcus aureus subsp. aureus MW2
9 reactions and 13 genes.
The model file names no subsystems; reactions are grouped by the subsystem or pathway that their identifiers have in BiGG, VMH, KEGG or MetaCyc, so a group may be only a fragment of its pathway.
Gene identifiers with a prefix, such as sam:MW0507, appear to be sequence matches in KEGG and can belong to other species.

reaction | equation | compartment | EC | gene rule | PMID
ATP:D-ribulose 5-phosphotransferase | alpha-D-Ribulose + ATP <-> ADP + H+ + D-Ribulose5-phosphate | cytosol | 2.7.1.16 | sam:MW0507 | -
D-Ribitol-5-phosphate:NADP+ 2-oxidoreductase | NADP + Ribitol 5-phosphate <-> NADPH + H+ + D-Ribulose5-phosphate | cytosol | 1.1.1.137, 1.1.1.405 | sam:MW0232 or sam:MW0228 | -
ATP:L-ribulose 5-phosphotransferase | L-Ribulose + ATP <-> L-ribulose-5-phosphate + ADP + H+ | cytosol | 2.7.1.16 | sam:MW0507 | -
Ribulose Phosphate 3 Epimerase | L-ribulose-5-phosphate <-> L-Xylulose 5-phosphate | cytosol | 5.-.-.-, 5.1.3.1, 5.1.3.22 | src:M271_39285 | -
GALU | UTP + Glucose-1-phosphate <-> PPi + UDP-glucose | cytosol | 2.7.7.9 | sam:MW2419 | -
CTP:D-ribitol-5-phosphate cytidylyltransferase | Ribitol 5-phosphate + CTP <-> CDP-ribitol + PPi | cytosol | 2.7.7.40 | sam:MW0227 or sau:SA0245 | -
2,3-cis-polyol(DPN) dehydrogenase (C3-5) | Xylitol + NAD <-> D-Lyxulose + NADH + H+ | cytosol | 1.1.1.9 | sam:MW0224 or sau:SA0240 | -
2,5-dioxopentanoate:NADP+ 5-oxidoreductase | 2,5-Dioxopentanoate + H2O + NADP <-> NADPH + 2-Oxoglutarate + 2 H+ | cytosol | 1.2.1.26, 1.2.1.3 | sam:MW1861 or sau:SA0162 or sam:MW2046 | -
D-Altronate:NAD+ 3-oxidoreductase | D-Altronate + NAD <-> D-Tagaturonate + NADH + H+ | cytosol | 1.1.1.58 | sbu:SpiBuddy_3010 | -